Glutathione metabolism - Rickettsia prowazekii Chernikova
KEGG pathway rpw00480
Organism: Rickettsia prowazekii Chernikova (Prokaryotes > Bacteria > Alphaproteobacteria > Rickettsia)
Genes are placed on KEGG's reference pathway by orthology. The organism may not use every step.
Class: Metabolism > Metabolism of other amino acids

Reactions
Cys-Gly => Glycine + L-Cysteine. Cys-Gly + H2O <=> L-Cysteine + Glycine (R00899, EC 3.4.11.1). Catalysed by leucyl aminopeptidase: M9W_00680.
RX + Glutathione => R-S-Glutathione. RX + Glutathione <=> Halide + R-S-Glutathione (R03522, EC 2.5.1.18). Catalysed by glutathione S-transferase: M9W_02370.
R-S-Cysteinylglycine => S-Substituted L-cysteine + Glycine. R-S-Cysteinylglycine + H2O <=> S-Substituted L-cysteine + Glycine (R04951, EC 3.4.11.1). Catalysed by leucyl aminopeptidase: M9W_00680.
NADP+ => NADPH. Isocitrate + NADP+ <=> 2-Oxoglutarate + CO2 + NADPH + H+ (R00267, EC 1.1.1.42). Catalysed by isocitrate dehydrogenase: M9W_01295.
